Path2Models BMID000000142299: Benzoxazinoid biosynthesis
Organism: Butyrivibrio fibrisolvens 16/4
1 reaction and 1 gene.
The model assigns no subsystems; reactions are grouped by the KEGG pathway of their KEGG reaction, so a group may be only a fragment of its pathway. Arrows are two-way because the pipeline did not curate directions.

1. (1S,2R)-1-C-(indol-3-yl)glycerol 3-phosphate D-glyceraldehyde-3-phosphate-lyase (MNXR5141_i), EC 4.1.2.8, 4.2.1.20
   indole + D-glyceraldehyde 3-phosphate <=> (1S,2R)-1-C-(indol-3-yl)glycerol 3-phosphate(2-)  (intracellular)
   Genes: CIY_15080